# Butanoate metabolism - Sphingopyxis sp. EG6
KEGG pathway speg00650
Organism: Sphingopyxis sp. EG6 (Prokaryotes > Bacteria > Alphaproteobacteria > Sphingopyxis)
Genes are placed on KEGG's reference pathway by orthology. The organism may not use every step.
Only part of this genome's gene assignments is listed here.
Class: Metabolism > Carbohydrate metabolism

Reactions:
- Acetyl-CoA <=> Acetoacetyl-CoA. 2 Acetyl-CoA <=> CoA + Acetoacetyl-CoA (R00238, EC 2.3.1.9). Catalysed by acetyl-CoA C-acetyltransferase: fadB (SPYCW_0196), SPYCW_0206, SPYCW_1121, SPYCW_1719, SPYCW_1754, SPYCW_2167, SPYCW_2168, SPYCW_2576, SPYCW_3180.
- Acetoacetate <=> (R)-3-Hydroxybutanoate. (R)-3-Hydroxybutanoate + NAD+ <=> Acetoacetate + NADH + H+ (R01361, EC 1.1.1.30). Catalysed by 3-hydroxybutyrate dehydrogenase: SPYCW_1200.
- Succinate semialdehyde => Succinate. Succinate semialdehyde + NAD+ + H2O <=> Succinate + NADH + H+ (R00713, EC 1.2.1.16). Catalysed by succinate-semialdehyde dehydrogenase / glutarate-semialdehyde dehydrogenase: SPYCW_0353.
- Succinate semialdehyde => Succinate. Succinate semialdehyde + NADP+ + H2O <=> Succinate + NADPH + H+ (R00714, EC 1.2.1.16, 1.2.1.79). Catalysed by succinate-semialdehyde dehydrogenase / glutarate-semialdehyde dehydrogenase: SPYCW_0353.
- Acetoacetate <=> Acetoacetyl-CoA. Succinyl-CoA + Acetoacetate <=> Succinate + Acetoacetyl-CoA (R00410, EC 2.8.3.5). Catalysed by 3-oxoacid CoA-transferase subunit A: SPYCW_0342; 3-oxoacid CoA-transferase subunit B: SPYCW_0339.
- Succinate <=> Fumarate. Quinone + Succinate <=> Hydroquinone + Fumarate (R02164, EC 1.3.5.1). Catalysed by succinate dehydrogenase flavoprotein subunit: sdhA (SPYCW_0323); succinate dehydrogenase iron-sulfur subunit: sdhB (SPYCW_0470); succinate dehydrogenase cytochrome b subunit: SPYCW_0321; succinate dehydrogenase membrane anchor subunit: SPYCW_0322.
- Pyruvate => (S)-2-Acetolactate. (S)-2-Acetolactate + CO2 <=> 2 Pyruvate (R00226, EC 2.2.1.6). Catalysed by acetolactate synthase I/III small subunit: ilvH (SPYCW_0975).
- Pyruvate => Acetyl-CoA. 2 Reduced ferredoxin + Acetyl-CoA + CO2 + 2 H+ <=> 2 Oxidized ferredoxin + Pyruvate + CoA (R01196, EC 1.2.7.11). Catalysed by 2-oxoglutarate/2-oxoacid ferredoxin oxidoreductase subunit alpha: SPYCW_1625; 2-oxoglutarate/2-oxoacid ferredoxin oxidoreductase subunit beta: SPYCW_1624.
- Butanal => Butanoyl-CoA. Butanal + CoA + NAD+ <=> Butanoyl-CoA + NADH + H+ (R01172, EC 1.2.1.10). Catalysed by acetaldehyde dehydrogenase: carF (SPYCW_2514).
- Crotonoyl-CoA <=> (S)-3-Hydroxybutanoyl-CoA. (S)-3-Hydroxybutanoyl-CoA <=> Crotonoyl-CoA + H2O (R03026, EC 4.2.1.17). Catalysed by enoyl-CoA hydratase: SPYCW_3108.
- (S)-3-Hydroxybutanoyl-CoA <=> Acetoacetyl-CoA. (S)-3-Hydroxybutanoyl-CoA + NAD+ <=> Acetoacetyl-CoA + NADH + H+ (R01975, EC 1.1.1.35). Catalysed by 3-hydroxyacyl-CoA dehydrogenase: SPYCW_3105.
- (S)-3-Hydroxybutanoyl-CoA <=> Acetoacetyl-CoA. (S)-3-Hydroxybutanoyl-CoA + NADP+ <=> Acetoacetyl-CoA + NADPH + H+ (R01976, EC 1.1.1.157). Catalysed by 3-hydroxybutyryl-CoA dehydrogenase: SPYCW_3050.
- Poly-beta-hydroxybutyrate <=> (R)-3-((R)-3-Hydroxybutanoyloxy)butanoate. Poly-beta-hydroxybutyrate + H2O <=> Poly[(R)-3-hydroxybutanoate]x + (R)-3-((R)-3-Hydroxybutanoyloxy)butanoate (R05118, EC 3.1.1.75). Catalysed by poly(3-hydroxybutyrate) depolymerase: SPYCW_2720.
